Sphingolipid metabolism in Bacillus amyloliquefaciens subsp. plantarum CAU B946
Subsystem of Path2Models BMID000000140724, a genome-scale metabolic model of Bacillus amyloliquefaciens subsp. plantarum CAU B946. It holds 3 reactions and 2 genes.
The model assigns no subsystems; reactions are grouped by the KEGG pathway of their KEGG reaction, so a group may be only a fragment of its pathway. Arrows are two-way because the pipeline did not curate directions.

- H2O + lactosyl-N-acylsphingosine <-> D-galactosyl-N-acylsphingosine + D-galactopyranose in the intracellular. Digalactosylceramide galactohydrolase (EC 3.2.1.22), encoded by BACAU_2738.
- H2O + beta-D-glucosyl-(1<->1)-ceramide <-> N-acylsphingosine + D-glucopyranose in the intracellular. D-Glucosyl-N-acylsphingosine glucohydrolase (EC 3.2.1.45, 3.2.1.62), encoded by BACAU_1936.
- H(+) + UDP + beta-D-glucosyl-(1<->1)-ceramide <-> N-acylsphingosine + UDP-D-glucose(2-) in the intracellular. UDP-glucose:N-acylsphingosine D-glucosyltransferase (EC 2.4.1.80), encoded by BACAU_1936.

Genes: BACAU_2738, BACAU_1936